Fluorobenzoate degradation in Bacteroides cellulosilyticus (metagenomic species pangenome msp_0003)
Subsystem of Gut microbiome atlas model msp_0003, a genome-scale metabolic model of Bacteroides cellulosilyticus (metagenomic species pangenome msp_0003). It holds 4 reactions.
The model file names no subsystems; reactions are grouped by the subsystem or pathway that their identifiers have in BiGG, VMH, KEGG or MetaCyc, so a group may be only a fragment of its pathway.

1. 3-fluorocyclohexadiene-cis,cis-1,2-diol-1-, EC 1.3.1.25
   NAD + 3-Fluorocyclohexadiene-cis,cis-1,2-diol-1-carboxylate <-> NADH + CO2 + 3-Fluorocatechol  (cytosol)

2. 5-Fluorocyclohexadiene-cis,cis-1,2-diol-1-, EC 1.3.1.25
   NAD + 5-Fluorocyclohexadiene-cis,cis-1,2-diol-1-carboxylate <-> NADH + CO2 + 4-Fluorocatechol  (cytosol)

3. 4-fluorocyclohexadiene-cis,cis-1,2-diol-1-, EC 1.3.1.25
   NAD + 4-Fluorocyclohexadiene-cis,cis-1,2-diol-1-carboxylate <-> NADH + CO2 + 4-Fluorocatechol  (cytosol)

4. Glutathione S-transferase, EC 2.5.1.18
   GSH + R-CN <-> H+ + HCN + R-S-Glutathione  (cytosol)